Threonine and Lysine Metabolism in an organism or community that the file does not name
Subsystem of NT5023 (franciscozorrilla/melanie_screen_GEMs), a genome-scale metabolic model of an organism or community that the file does not name. It holds 11 reactions and 14 genes.
The model file names no subsystems; reactions are grouped by the subsystem or pathway that their identifiers have in BiGG, VMH, KEGG or MetaCyc, so a group may be only a fragment of its pathway.

- L-Aspartate + ATP <=> 4-Phospho-L-aspartate + ADP in the cytosol. Aspartate kinase (EC 2.7.2.4), encoded by LR134354_1_161 or LR134354_1_162.
- L-Homoserine + NADP+ <=> L-Aspartate 4-semialdehyde + H+ + NADPH in the cytosol. Homoserine dehydrogenase (NADPH) (EC 1.1.1.3), encoded by LR134354_1_2380.
- L-Aspartate 4-semialdehyde + Pyruvate => 2,3-Dihydrodipicolinate + H+ + 2 H2O in the cytosol. Dihydrodipicolinate synthase, encoded by LR134354_1_2097 or LR134354_1_2402.
- 2,3-Dihydrodipicolinate + H+ + NADPH => NADP+ + 2,3,4,5-Tetrahydrodipicolinate in the cytosol. Dihydrodipicolinate reductase (NADPH) (EC 1.3.1.26), encoded by LR134354_1_2098.
- H2O + Succinyl-CoA + 2,3,4,5-Tetrahydrodipicolinate => CoA + N-Succinyl-2-L-amino-6-oxoheptanedioate in the cytosol. Tetrahydrodipicolinate succinylase (EC 2.3.1.117), encoded by LR134354_1_593.
- 2-Oxoglutarate + N-Succinyl-LL-2,6-diaminoheptanedioate <=> L-Glutamate + N-Succinyl-2-L-amino-6-oxoheptanedioate in the cytosol. Succinyldiaminopimelate transaminase (EC 2.6.1.17), encoded by LR134354_1_2001 or LR134354_1_2310.
- ATP + L-Homoserine => ADP + H+ + O-Phospho-L-homoserine in the cytosol. Homoserine kinase (EC 2.7.1.39), encoded by LR134354_1_2379.
- H2O + O-Phospho-L-homoserine => Phosphate + L-Threonine in the cytosol. Threonine synthase (EC 4.2.3.1), encoded by LR134354_1_1908.
- H2O + N-Succinyl-LL-2,6-diaminoheptanedioate => LL-2,6-Diaminoheptanedioate + Succinate in the cytosol. Succinyl-diaminopimelate desuccinylase (EC 3.5.1.18), encoded by LR134354_1_2366.
- LL-2,6-Diaminoheptanedioate <=> Meso-2,6-Diaminoheptanedioate in the cytosol. Diaminopimelate epimerase (EC 5.1.1.7), encoded by LR134354_1_768.
- Meso-2,6-Diaminoheptanedioate + H+ => CO2 + L-Lysine in the cytosol. Diaminopimelate decarboxylase (EC 4.1.1.20), encoded by LR134354_1_2381.

Genes: LR134354_1_161, LR134354_1_162, LR134354_1_2381, LR134354_1_768, LR134354_1_2098, LR134354_1_2097, LR134354_1_2402, LR134354_1_2380, LR134354_1_2379, LR134354_1_2366, LR134354_1_2001, LR134354_1_2310, LR134354_1_593, LR134354_1_1908